One subsystem of ecoli_k12 (kshitijtandon/fisabio-gapseq-workshop), a genome-scale metabolic model of an organism or community that the file does not name: 11 reactions and 7 genes.

1. D-glucuronate aldose-ketose-isomerase, EC 5.3.1.12
   Glucuronate <=> D-Fructuronate  (cytosol)
   Genes: NP_417563.1

2. D-glucuronate aldose-ketose-isomerase, EC 5.3.1.12
   beta-D-Glucuronic acid <=> D-Fructuronate  (cytosol)
   Genes: NP_417563.1

3. D-altronate hydro-lyase (2-dehydro-3-deoxy-D-gluconate-forming), EC 4.2.1.7
   D-Altronate => H2O + 2-keto-3-deoxygluconate  (cytosol)
   Genes: NP_417562.1 or NP_417597.1

4. ATP:2-dehydro-3-deoxy-D-gluconate 6-phosphotransferase, EC 2.7.1.178, 2.7.1.45
   ATP + 2-keto-3-deoxygluconate => H+ + ADP + 2-Keto-3-deoxy-6-phosphogluconate  (cytosol)
   Genes: NP_417983.2

5. 2-dehydro-3-deoxy-D-gluconate-6-phosphate D-glyceraldehyde-3-phosphate-lyase, EC 4.1.2.55, 4.1.2.14
   2-Keto-3-deoxy-6-phosphogluconate <=> Pyruvate + Glyceraldehyde3-phosphate  (cytosol)
   Genes: NP_416364.1

6. 2-dehydro-3-deoxy-D-galactonate-6-phosphate D-glyceraldehyde-3-phosphate-lyase (pyruvate-forming), EC 4.1.2.55, 4.1.2.21
   2-Dehydro-3-deoxy-D-galactonate 6-phosphate <=> Pyruvate + Glyceraldehyde3-phosphate  (cytosol)
   Genes: NP_416364.1 or YP_026238.1

7. D-4-Hydroxy-2-oxoglutarate glyoxylate-lyase, EC 4.1.2.55, 4.1.2.14
   (2R)-2-hydroxy-4-oxopentanedioate <=> Pyruvate + Glyoxalate  (cytosol)
   Genes: NP_416364.1

8. ATP:2-dehydro-3-deoxy-D-gluconate 6-phosphotransferase, EC 2.7.1.178, 2.7.1.45
   ATP + 2-keto-3-deoxygluconate => H+ + ADP + 2-Dehydro-3-deoxy-D-galactonate 6-phosphate  (cytosol)
   Genes: NP_417983.2

9. D-Galacturonate aldose-ketose-isomerase, EC 5.3.1.12
   D-Galacturonate <=> D-Tagaturonate  (cytosol)
   Genes: NP_417563.1

10. D-Altronate:NAD+ 3-oxidoreductase, EC 1.1.1.58
   NAD + D-Altronate <=> H+ + NADH + D-Tagaturonate  (cytosol)
   Genes: YP_025302.1

11. D-Galacturonate aldose-ketose-isomerase, EC 5.3.1.12
   galacturonate <=> D-Tagaturonate  (cytosol)
   Genes: NP_417563.1

Genes: NP_416364.1, YP_026238.1, NP_417563.1, NP_417562.1, NP_417597.1, NP_417983.2, YP_025302.1

Subsystem: D-galacturonate degradation I